One subsystem of SRR9220240.asm1 (Gibbons-Lab/2021_microbiome_course_data), a genome-scale metabolic model of an organism or community that the file does not name: 3 reactions and 4 genes.
The model file names no subsystems; reactions are grouped by the subsystem or pathway that their identifiers have in BiGG, VMH, KEGG or MetaCyc, so a group may be only a fragment of its pathway.

reaction | equation | compartment | EC | gene rule | PMID
Phosphoribosylamine---glycine ligase | ATP + Glycine + 5-Phospho-beta-D-ribosylamine <-> ADP + N1-(5-Phospho-D-ribosyl)glycinamide + H+ + Phosphate | cytosol | 6.3.4.13 | k141_1242_2 | -
Phosphoribosylformylglycinamidine cyclo-ligase | ATP + 2-(Formamido)-N1-(5-phospho-D-ribosyl)acetamidine -> ADP + 5-amino-1-(5-phospho-D-ribosyl)imidazole + Phosphate + H+ | cytosol | 6.3.3.1 | k141_2010_101 | -
Phosphoribosylaminoimidazole carboxylase  ATP dependent | 5-amino-1-(5-phospho-D-ribosyl)imidazole + ATP + CO2 + H2O -> 5-amino-1-(5-phospho-D-ribosyl)imidazole-4-carboxylate + ADP + 2 H+ + Phosphate | cytosol | - | k141_2020_23 and k141_2020_24 | -

Subsystem: Purine metabolism (De novo)